Biosynthesis of siderophore group nonribosomal peptides - Burkholderia pseudomallei MSHR305
KEGG pathway bpse01053
Organism: Burkholderia pseudomallei MSHR305 (Prokaryotes > Bacteria > Betaproteobacteria > Burkholderia)
Genes are placed on KEGG's reference pathway by orthology. The organism may not use every step.
Class: Metabolism > Metabolism of terpenoids and polyketides

Reactions
- Chorismate <=> Isochorismate (R01717, EC 5.4.4.2). Catalysed by salicylate biosynthesis isochorismate synthase: BDL_3810.
- Isochorismate => Salicylate. Isochorismate <=> Salicylate + Pyruvate (R06602, EC 4.2.99.21). Catalysed by isochorismate pyruvate lyase: pchB (BDL_3811).

Other genes on the map
- BDL_3813: AMP-binding enzyme family protein [K12238; EC 6.2.1.61]
- BDL_3815: amino acid adenylation domain protein [K12239; EC 6.2.1.69]
- BDL_3816: amino acid adenylation domain protein [K12240; EC 6.2.1.69]
- BDL_3817: thiazolinyl imide reductase family protein [K12241]
